Lactobacillus parabuchneri strain FAM21731 (Tjmoutinho/Lactobacillus): Folate biosynthesis
Organism: Lentilactobacillus parabuchneri
8 reactions and 5 genes.
The model file names no subsystems; reactions are grouped by the subsystem or pathway that their identifiers have in BiGG, VMH, KEGG or MetaCyc, so a group may be only a fragment of its pathway.

reaction | equation | compartment | EC | gene rule | PMID
2-amino-4-hydroxy-6-hydroxymethyl-7,8-dihydropteridine-diphosphate:4-aminobenzoate 2-amino-4-hydroxydihydropteridine-6-methenyltransferase | ABEE + 2-Amino-4-hydroxy-6-hydroxymethyl-7-8-dihydropteridinediphosphate => PPi + H+ + Dihydropteroate | cytosol | 2.5.1.15 | 152331_._16_._peg_._2286 or 152331_._16_._peg_._703 | -
2-amino-4-hydroxy-6-hydroxymethyl-7,8-dihydropteridine:4-aminobenzoate 2-amino-4-hydroxydihydropteridine-6-methenyltransferase | ABEE + 6-hydroxymethyl dihydropterin <=> H2O + Dihydropteroate | cytosol | 2.5.1.15 | 152331_._16_._peg_._2286 or 152331_._16_._peg_._703 | -
7,8-dihydropteroate:L-glutamate ligase (ADP-forming) | ATP + L-Glutamate + Dihydropteroate => ADP + Phosphate + H+ + Dihydrofolate | cytosol | 6.3.2.12, 6.3.2.17 | (152331_._16_._peg_._2287 or 152331_._16_._peg_._2483) and (152331_._16_._peg_._2287 or 152331_._16_._peg_._2483) | -
GTP 8,9-hydrolase | H2O + GTP => Formamidopyrimidine nucleoside triphosphate | cytosol | 3.5.4.16 | 152331_._16_._peg_._2288 | -
formamidopyrimidine nucleoside triphosphate amidohydrolase | H2O + Formamidopyrimidine nucleoside triphosphate <=> Formate + H+ + 2,5-Diaminopyrimidine nucleoside triphosphate | cytosol | 3.5.4.16 | 152331_._16_._peg_._2288 | -
2,5-Diaminopyrimidine nucleoside triphosphate mutase | 2,5-Diaminopyrimidine nucleoside triphosphate <=> 2,5-Diamino-6-(5'-triphosphoryl-3',4'-trihydroxy-2'-oxopentyl)- amino-4-oxopyrimidine | cytosol | 3.5.4.16 | 152331_._16_._peg_._2288 | -
2-Amino-4-hydroxy-6-(erythro-1,2,3-trihydroxypropyl) dihydropteridine triphosphate hydrolase | 2,5-Diamino-6-(5'-triphosphoryl-3',4'-trihydroxy-2'-oxopentyl)- amino-4-oxopyrimidine => H2O + 7,8-Dihydroneopterin 3'-triphosphate | cytosol | 3.5.4.16 | 152331_._16_._peg_._2288 | -
Tetrahydrofolate:L-glutamate gamma-ligase (ADP-forming) | ATP + L-Glutamate + Tetrahydrofolate => ADP + Phosphate + H+ + THF-L-glutamate | cytosol | 6.3.2.17 | (152331_._16_._peg_._2287 or 152331_._16_._peg_._2483) and (152331_._16_._peg_._2287 or 152331_._16_._peg_._2483) | -

Genes: 152331_._16_._peg_._2286, 152331_._16_._peg_._703, 152331_._16_._peg_._2288, 152331_._16_._peg_._2287, 152331_._16_._peg_._2483